# Polyketide sugar unit biosynthesis - Micromonospora sp. L5
KEGG pathway mil00523
Organism: Micromonospora sp. L5 (Prokaryotes > Bacteria > Actinomycetota > Micromonospora)
Projected from a reference pathway through KEGG orthologs, so not all of it need apply to this organism.
Class: Metabolism > Metabolism of terpenoids and polyketides

dTDP-L-Rha biosynthesis, Glc-1P => dTDP-L-Rha (module M00793, complete in this genome):
(1) D-Glucose 1-phosphate => dTDP-glucose. dTTP + D-Glucose 1-phosphate <=> Diphosphate + dTDP-glucose (R02328, EC 2.7.7.24). Catalysed by glucose-1-phosphate thymidylyltransferase: ML5_1441, ML5_4397.
(2) dTDP-glucose => dTDP-4-oxo-6-deoxy-D-glucose. dTDP-glucose <=> dTDP-4-oxo-6-deoxy-D-glucose + H2O (R06513, EC 4.2.1.46). Catalysed by dTDP-glucose 4,6-dehydratase: ML5_1442, ML5_4396, ML5_6171.
(3) dTDP-4-oxo-6-deoxy-D-glucose <=> dTDP-4-dehydro-beta-L-rhamnose (R06514, EC 5.1.3.13). Catalysed by dTDP-4-dehydrorhamnose 3,5-epimerase: ML5_1440.
(4) dTDP-4-dehydro-beta-L-rhamnose => dTDP-L-rhamnose. dTDP-L-rhamnose + NADP+ <=> dTDP-4-dehydro-beta-L-rhamnose + NADPH + H+ (R02777, EC 1.1.1.133). Catalysed by dTDP-4-dehydrorhamnose reductase: ML5_1443, ML5_2418.

dTDP-L-mycarose biosynthesis (module M00798, partly present):
(1) dTDP-4-oxo-6-deoxy-D-glucose => dTDP-3,4-dioxo-2,6-dideoxy-D-glucose. dTDP-4-oxo-6-deoxy-D-glucose <=> dTDP-3,4-dioxo-2,6-dideoxy-D-glucose + H2O (R05518, EC 4.2.1.159). Catalysed by dTDP-4-dehydro-6-deoxy-alpha-D-glucopyranose 2,3-dehydratase: ML5_4434.
(2) dTDP-3,4-dioxo-2,6-dideoxy-D-glucose => dTDP-4-oxo-2,6-dideoxy-D-allose. dTDP-3,4-dioxo-2,6-dideoxy-D-glucose + NADPH + H+ <=> dTDP-4-oxo-2,6-dideoxy-D-allose + NADP+ (R11051, EC 1.1.1.-). Catalysed by NDP-hexose C3-ketoreductase / dTDP-4-oxo-2-deoxy-alpha-D-pentos-2-ene 2,3-reductase: ML5_0703.
(3) dTDP-4-oxo-2,6-dideoxy-D-allose => dTDP-3-methyl-4-oxo-2,6-dideoxy-D-glucose. Reaction R08933. No gene is listed for this step.
(4) dTDP-3-methyl-4-oxo-2,6-dideoxy-D-glucose <=> dTDP-3-methyl-4-oxo-2,6-dideoxy-L-allose (R08934, EC 5.1.3.-). Catalysed by 5-epimerase: ML5_4416.
(5) dTDP-3-methyl-4-oxo-2,6-dideoxy-L-allose => dTDP-L-mycarose. Reaction R06436. No gene is listed for this step.

dTDP-L-megosamine biosynthesis (module M00800, partly present):
(1) dTDP-4-oxo-6-deoxy-D-glucose => dTDP-3,4-dioxo-2,6-dideoxy-D-glucose. Reaction R05518 (ML5_4434), as in step 1 of module M00798.
(2) dTDP-3,4-dioxo-2,6-dideoxy-D-glucose => dTDP-3-amino-2,3,6-trideoxy-4-keto-D-glucose. dTDP-3,4-dioxo-2,6-dideoxy-D-glucose + L-Glutamate <=> dTDP-3-amino-2,3,6-trideoxy-4-keto-D-glucose + 2-Oxoglutarate (R06631, EC 2.6.1.-). Catalysed by dTDP-3-amino-2,3,6-trideoxy-4-keto-D-glucose/dTDP-3-amino-3,4,6-trideoxy-alpha-D-glucose/dTDP-2,6-dideoxy-D-kanosamine transaminase: ML5_4433.
(3) dTDP-3-amino-2,3,6-trideoxy-4-keto-D-glucose => dTDP-3-N,N-dimethylamino-2,3,6-trideoxy-4-keto-D-glucose. Reaction R11045. No gene is listed for this step.
(4) dTDP-3-N,N-dimethylamino-2,3,6-trideoxy-4-keto-D-glucose <=> dTDP-3-N,N-dimethylamino-4-oxo-2,3,6-trideoxy-L-allose (R11046, EC 5.1.3.-). Catalysed by 5-epimerase: ML5_4416.
(5) dTDP-3-N,N-dimethylamino-4-oxo-2,3,6-trideoxy-L-allose => dTDP-L-megosamine. Reaction R11047. No gene is listed for this step.

Further reactions:
* dTDP-4-oxo-2,6-dideoxy-D-allose <=> dTDP-4-oxo-2,6-dideoxy-L-mannose (R06433, EC 5.1.3.-). Catalysed by 5-epimerase: ML5_4416.
* dTDP-3,4-dioxo-2,6-dideoxy-D-glucose => dTDP-4-oxo-2,6-dideoxy-D-glucose. dTDP-3,4-dioxo-2,6-dideoxy-D-glucose + NADPH + H+ <=> dTDP-4-oxo-2,6-dideoxy-D-glucose + NADP+ (R05526, EC 1.1.1.384). Catalysed by dTDP-3,4-didehydro-2,6-dideoxy-alpha-D-glucose 3-reductase: ML5_4431.
* dTDP-3-oxo-4,6-dideoxy-D-glucose => dTDP-3-amino-3,4,6-trideoxy-D-glucose. dTDP-3-oxo-4,6-dideoxy-D-glucose + L-Glutamate <=> dTDP-3-amino-3,4,6-trideoxy-D-glucose + 2-Oxoglutarate (R06426, EC 2.6.1.106). Catalysed by dTDP-3-amino-2,3,6-trideoxy-4-keto-D-glucose/dTDP-3-amino-3,4,6-trideoxy-alpha-D-glucose/dTDP-2,6-dideoxy-D-kanosamine transaminase: ML5_4433.
* dTDP-3-oxo-2,6-dideoxy-D-glucose <=> dTDP-2,6-dideoxy-D-kanosamine (R08928). Catalysed by dTDP-3-amino-2,3,6-trideoxy-4-keto-D-glucose/dTDP-3-amino-3,4,6-trideoxy-alpha-D-glucose/dTDP-2,6-dideoxy-D-kanosamine transaminase: ML5_4433.
* dTDP-3-amino-3,6-dideoxy-D-glucose => dTDP-D-mycaminose. dTDP-3-amino-3,6-dideoxy-D-glucose + 2 S-Adenosyl-L-methionine <=> dTDP-D-mycaminose + 2 S-Adenosyl-L-homocysteine + 2 H+ (R06439, EC 2.1.1.235). Catalysed by dTDP-3-amino-3,6-dideoxy-alpha-D-glucopyranose N,N-dimethyltransferase: ML5_4437.
* dTDP-4-oxo-2-deoxy-alpha-D-pentos-2-ene => dTDP-4-oxo-2-deoxy-beta-L-xylose. dTDP-4-oxo-2-deoxy-alpha-D-pentos-2-ene + NADPH + H+ <=> dTDP-4-oxo-2-deoxy-beta-L-xylose + NADP+ (R11474, EC 1.1.1.-). Catalysed by NDP-hexose C3-ketoreductase / dTDP-4-oxo-2-deoxy-alpha-D-pentos-2-ene 2,3-reductase: ML5_0703.

Modules complete in this genome:
* dTDP-L-Rha biosynthesis, Glc-1P => dTDP-L-Rha (M00793)
